One subsystem of KBase model GCF_000307165.1, a genome-scale metabolic model of Amphibacillus xylanus NBRC 15112: 3 reactions and 3 genes.
The model file names no subsystems; reactions are grouped by the subsystem or pathway that their identifiers have in BiGG, VMH, KEGG or MetaCyc, so a group may be only a fragment of its pathway.

- H2O + Cys-Gly <-> Glycine + L-Cysteine in the cytosol. L-cysteinylglycine dipeptidase (EC 3.4.11.1, 3.4.11.2, 3.4.11.23), encoded by AXY_RS09410 or AXY_RS06000. KEGG R00899.
- ATP + L-Glutamate + L-Cysteine -> ADP + Phosphate + H+ + gamma-Glutamylcysteine in the cytosol. L-Glutamate:L-cysteine gamma-ligase (ADP-forming) (EC 6.3.2.2), encoded by AXY_RS03000. KEGG R00894.
- L-Glutamate + Cys-Gly -> H2O + GSH in the cytosol. glutathione gamma-glutamylaminopeptidase (EC 2.3.2.2, 3.4.19.13), no gene assigned. KEGG R00494.

Subsystem: Glutathione metabolism